De Novo Triacylglycerol Biosynthesis TG(i-24:0/i-21:0/i-22:0) (SMP0043262, PW044166)

Organism: Homo sapiens
Category: Metabolic

Reactions
1. NADH + Dihydroxyacetone phosphate + Hydrogen Ion => NAD + Glycerol 3-phosphate; enzyme: Glycerol-3-phosphate dehydrogenase [NAD(+)], cytoplasmic (GPD1)
2. Isotetracosanoyl-CoA + Glycerol 3-phosphate => Coenzyme A + LPA(i-24:0/0:0); enzyme: Glycerol-3-phosphate acyltransferase 1, mitochondrial (GPAM)
3. Isoheneicosanoyl-CoA + LPA(i-24:0/0:0) => Coenzyme A + PA(i-24:0/i-21:0); enzyme: 1-acyl-sn-glycerol-3-phosphate acyltransferase alpha (AGPAT1)
4. PA(i-24:0/i-21:0) + Water => DG(i-24:0/i-21:0/0:0) + Phosphate; enzyme: Phosphatidate phosphatase LPIN1 (LPIN1)
5. DG(i-24:0/i-21:0/0:0) + Isodocosanoyl-CoA => Coenzyme A + TG(i-24:0/i-21:0/i-22:0); enzyme: Diacylglycerol O-acyltransferase 1 (DGAT1)

Linked pathways
Glycolysis via Dihydroxyacetone phosphate

Proteins
Glycerol-3-phosphate acyltransferase 1, mitochondrial (GPAM, Q9HCL2); Glycerol-3-phosphate dehydrogenase [NAD(+)], cytoplasmic (GPD1, P21695); 1-acyl-sn-glycerol-3-phosphate acyltransferase alpha (AGPAT1, Q99943); Diacylglycerol O-acyltransferase 1 (DGAT1, O75907); Phosphatidate phosphatase LPIN1 (LPIN1, Q14693)

Metabolites
Coenzyme A; DG(i-24:0/i-21:0/0:0); Dihydroxyacetone phosphate; Glycerol 3-phosphate; Hydrogen Ion; Isodocosanoyl-CoA; Isoheneicosanoyl-CoA; Isotetracosanoyl-CoA; LPA(i-24:0/0:0); NAD; NADH; PA(i-24:0/i-21:0); Phosphate; TG(i-24:0/i-21:0/i-22:0); Water

Summary
A triglyceride (TG, triacylglycerol, TAG, or triacylglyceride) is an ester derived from glycerol and three fatty acids. Triglycerides are the main constituents of body fat in humans and other animals, as well as vegetable fat. They are also present in the blood to enable the bidirectional transference of adipose fat and blood glucose from the liver, and are a major component of human skin oils. (Wikipedia) De novo biosynthesis of triglycerides is also known as the phosphatidic acid pathway, and it is mainly associated with the liver and adipose tissue. All membrane-localized enzymes are coloured dark green in the image. First, dihydroxyacetone phosphate (or glycerone phosphate) from glycolysis is used by the cytosolic enzyme glycerol-3-phosphate dehydrogenase [NAD(+)] to synthesize sn-glycerol 3-phosphate. Second, the mitochondrial outer membrane enzyme glycerol-3-phosphate acyltransferase esterifies an acyl-group to the sn-1 position of sn-glycerol 3-phosphate to form 1-acyl-sn-glycerol 3-phosphate (lysophosphatidic acid or LPA). The next three steps are localized to the endoplasmic reticulum membrane. The enzyme 1-acyl-sn-glycerol-3-phosphate acyltransferase converts LPA into phosphatidic acid (1,2-diacyl-sn-glycerol 3-phosphate) by esterifying an acyl-group to the sn-2 position of the glycerol backbone. Next, magnesium-dependent phosphatidate phosphatase catalyzes the conversion of phosphatidic acid into diacylglycerol. Last, the enzyme diacylglycerol O-acyltransferase synthesizes triacylglycerol from diacylglycerol and a fatty acyl-CoA.

References
PMID 18238778, PMID 21873652, PMID 16214399, PMID 8944226, PMID 24549054, PMID 7772607, PMID 14702039, PMID 17974005